AGORA2 Streptococcus pneumoniae SP195: Reactions with no subsystem
Organism: Streptococcus pneumoniae SP195
4 reactions and 5 genes.

1. ATP synthase (four protons for one ATP) (ATPS4), EC 3.6.3.14
   ADP [cytosol] + 4 proton [extracellular space] + hydrogenphosphate [cytosol] => ATP [cytosol] + Water [cytosol] + 3 proton [cytosol]
   Genes: SP195_RS11370 and SP195_RS11375 and unknown genes and SP195_RS11380 and unknown gene and SP195_RS11390 and unknown gene and SP195_RS11385
   MetaNetX MNXR81785

2. Trimethylamine N-oxide reductase (menaquinol 8) (TMAOR1), EC 1.6.6.9
   proton + Menaquinol 8 + Trimethylamine N-oxide => Water + Menaquinone 8 + trimethylamine  (cytosol)
   MetaNetX MNXR26708

3. bio1
   0.0079397 10-Formyltetrahydrofolate + 0.0079397 2-Demethylmenaquinone 8 + 0.0079397 5-Methyltetrahydrofolate + 0.0079397 acyl carrier protein + 0.0018061 Peptidoglycan polymer (n subunits) + 0.0079397 Adenosylcobalamin + 0.0018061 Anteisoheptadecanoyllipoteichoic acid (n=24), linked, unsubstituted + 0.0018061 Anteisoheptadecanoyllipoteichoic acid (n=24), linked, N-acetyl-D-glucosamine + 0.0018061 Anteisoheptadecanoyllipoteichoic acid (n=24), linked, D-alanine substituted + 0.0018061 Anteisoheptadecanoyllipoteichoic acid (n=24), linked, glucose substituted + 0.26756 L-alanine + 0.0079397 S-Adenosyl-L-methionine + 0.1934 L-arginine + 0.14833 L-asparagine + 0.14833 L-aspartate + 41.2914 ATP + 0.0079397 calcium(2+) + 0.0079397 Chloride + 0.0085871 cardiolipin (tetraoctadecanoyl, n-C18:0) + 0.0085871 cardiolipin (14-methyl-hexadecanoyl, anteiso-C17) + 0.0085871 cardiolipin (15-methyl-hexadecanoyl, iso-C17) + 0.0079397 Coenzyme A + 0.0079397 Co2+ + 0.026124 CTP + 0.0079397 Cu2+ + 0.056954 L-cysteine + 0.016206 dATP + 0.01067 dCTP + 0.01067 dGTP + DNA replication + 0.016206 dTTP + 0.0079397 Flavin adenine dinucleotide oxidized + 0.0079397 Fe2+ + 0.0079397 Fe3+ + 0.261 L-glutamine + 0.261 L-glutamate + 0.40933 Glycine + 0.0018061 glycerol teichoic acid (n=45), linked, unsubstituted + 0.0018061 glycerol teichoic acid (n=45), linked, D-ala substituted + 0.0018061 glycerol teichoic acid (n=45), linked, glucose substituted + 0.0079397 Reduced glutathione + 0.042403 GTP + 41.257 proton + 0.081948 L-histidine + 0.0018061 Isoheptadecanoyllipoteichoic acid (n=24), linked, unsubstituted + 0.0018061 Isoheptadecanoyllipoteichoic acid (n=24), linked, N-acetyl-D-glucosamine + 0.0018061 Isoheptadecanoyllipoteichoic acid (n=24), linked, D-alanine substituted + 0.0018061 Isoheptadecanoyllipoteichoic acid (n=24), linked, glucose substituted + 0.27043 L-isoleucine + 0.0079397 potassium + 0.34746 L-leucine + 0.3237 L-lysine + 0.1135 L-methionine + 0.0079397 magnesium + 0.0079397 Mn2+ + 0.0079397 Menaquinone 8 + 0.0079397 Nicotinamide adenine dinucleotide + 0.0079397 Nicotinamide adenine dinucleotide phosphate + 0.0085871 phosphatidylethanolamine (dioctadecanoyl, n-C18:0) + 0.0085871 Phosphatidylethanolamine (14-methyl-hexadecanoyl, anteiso-C17) + 0.0085871 Phosphatidylethanolamine (15-methyl-hexadecanoyl, iso-C17) + 0.0085871 Phosphatidylglycerol (dioctadecanoyl, n-C18:0) + 0.0085871 Phosphatidylglycerol (14-methyl-hexadecanoyl, anteiso-C17) + 0.0085871 Phosphatidylglycerol (15-methyl-hexadecanoyl, iso-C17) + 0.17619 L-phenylalanine + 0.0079397 Protoheme + 0.16103 L-proline + Protein biosynthesis + 0.0079397 Putrescine + 0.0079397 Pyridoxal 5-phosphate + 0.0079397 Ubiquinone-8 + 0.0079397 Riboflavin + RNA transcription + 0.21675 L-serine + 0.0079397 Siroheme + 0.0079397 sulfate + 0.0079397 Spermidine + 0.0018061 Stearoyllipoteichoic acid (n=24), linked, unsubstituted + 0.0018061 Stearoyllipoteichoic acid (n=24), linked, N-acetyl-D-glucosamine + 0.0018061 Stearoyllipoteichoic acid (n=24), linked, D-alanine substituted + 0.0018061 Stearoyllipoteichoic acid (n=24), linked, glucose substituted + 0.0018061 minor teichoic acid (acetylgalactosamine glucose phosphate, n=30) + 0.0079397 5,6,7,8-Tetrahydrofolate + 0.0079397 Thiamine diphosphate + 0.18684 L-threonine + 0.054496 L-tryptophan + 0.11104 L-tyrosine + 0.0018061 Undecaprenyl diphosphate + 0.028225 UTP + 0.30772 L-valine + 0.0079397 Zinc => 0.0072242 Peptidoglycan polymer (n-1 subunits) + 41.257 ADP + 0.0079397 apoprotein + Produced biomass + 0.0079397 Cobinamide + 0.0079397 5,6-Dimethylbenzimidazole + 45.354 Water + 41.2491 hydrogenphosphate + 0.1849 Diphosphate  (cytosol)

4. Trimethylamine N-oxide reductase (demethylmenaquinol 8) (TMAOR2), EC 1.6.6.9
   2-Demethylmenaquinol 8 + proton + Trimethylamine N-oxide => 2-Demethylmenaquinone 8 + Water + trimethylamine  (cytosol)
   MetaNetX MNXR26771

Genes: SP195_RS11370, SP195_RS11375, SP195_RS11380, SP195_RS11390, SP195_RS11385